One subsystem of Streptococcus gordonii str. Challis substr. CH1 (cgj-tang/MAMBO_MCMC_run), a genome-scale metabolic model of Streptococcus gordonii str. Challis substr. CH1: 4 reactions and 5 genes.
The model file names no subsystems; reactions are grouped by the subsystem or pathway that their identifiers have in BiGG, VMH, KEGG or MetaCyc, so a group may be only a fragment of its pathway.

- 2 proton + Hydroxymethylglutaryl-CoA + 2 Nicotinamide adenine dinucleotide - reduced → Coenzyme A + (R)-mevalonate + 2 Nicotinamide adenine dinucleotide in the cytosol. Hydroxymethylglutaryl CoA reductase (ir) (EC 1.1.1.88), encoded by g.1638.peg.1759 [g313].
- ATP + (R)-mevalonate → (R)-5-phosphonatomevalonate(3-) + ADP + proton in the cytosol. mevalonate kinase (atp) cytosol, encoded by g.1638.peg.1588 [g159] or g.1638.peg.585 [g306].
- (R)-5-phosphonatomevalonate(3-) + ATP → (R)-5-Diphosphomevalonate + ADP in the cytosol. phosphomevalonate kinase, cytosol, encoded by g.1638.peg.1054 [g423].
- (R)-5-Diphosphomevalonate + ATP → ADP + carbon dioxide + Isopentenyl diphosphate + hydrogenphosphate in the cytosol. diphosphomevalonate decarboxylase, cytosol, encoded by g.1638.peg.1180 [g208].

Subsystem: Squalene and cholesterol synthesis